AGORA2 Campylobacter coli 1961: Miscellaneous
Organism: Campylobacter coli 1961
11 reactions and 15 genes.

1. ADP:alpha-D-aldose-1-phosphate adenylyltransferase (AAPAT)
   ADP + beta-L-Aldose 1-phosphate ⇌ ADP-aldose + phosphate  (cytosol)
   Genes: FOC43_RS08125 [WP_002781410.1]

2. Amide hydrolase (AMDH)
   Amide + H2O ⇌ R total + Ammonium  (cytosol)
   Genes: CCO67_RS02925

3. cyclic 2,3-diphosphoglycerate synthase (CSDPGS)
   2,3-bisphosphonato-D-glycerate(5-) + ATP + H+ ⇌ ADP + Cyclic 2,3-bisphospho-D-glycerate + phosphate  (cytosol)
   Genes: CCO67_RS04465

4. D-Glyceraldehyde 3-phosphate phosphatase (GLYALDPP)
   L-arginine + Glyceraldehyde 3-phosphate ⇌ H+ + L-N2-(2-Carboxyethyl)arginine + phosphate  (cytosol)
   Genes: WP_002807419.1 or CCO67_RS00785

5. Carboxylic Acid Dissociation (H2CO3D), EC 4.2.1.1
   CO2 + H2O ⇌ H+ + Bicarbonate  (cytosol)
   Genes: WP_002781884.1 or CCO67_RS04850
   MetaNetX MNXR2856

6. Aminoacyl-tRNA Aminoacylhydrolase (HMR_9522), EC 3.1.1.29
   N-Substituted-Aminoacyl-tRNA + H2O → N-Substituted-Amino-Acid + tRNA  (cytosol)
   Genes: CCO67_RS00500
   Rhea 54451; KEGG R04238

7. alcohol:NAD+ oxidoreductase (OHNADOR)
   2-Hydroxymethylnaphthalene + NAD+ ⇌ 2-Naphthaldehyde + H+ + NADH  (cytosol)
   Genes: CCO67_RS02045 or WP_002788731.1

8. alcohol:NAD+ oxidoreductase (OHOR)
   1-Hydroxymethylnaphthalene + NAD+ ⇌ 1-Naphthaldehyde + H+ + NADH  (cytosol)
   Genes: CCO67_RS02045 or WP_002788731.1

9. primary_alcohol:NAD+ oxidoreductase (POHNADOR)
   Primary alcohol + NAD+ ⇌ Aldehyde + H+ + NADH  (cytosol)
   Genes: WP_002788731.1 or CCO67_RS02045

10. Peroxidase (Multiple Substrates) (PRDX), EC 1.11.1.21, 1.11.1.6, 1.11.1.7
   Hydrogen peroxide + methanol → formaldehyde + 2 H2O  (cytosol)
   Genes: (CCO67_RS02005 or WP_002789607.1 or CCO67_RS04080 or WP_002781067.1) or FOC43_RS05790 [WP_002778213.1]
   Rhea 30694; KEGG R00602; MetaNetX MNXR103159

11. Secondary_alcohol:NAD+ oxidoreductase (SOHOR)
   Secondary alcohol + NAD+ ⇌ H+ + Ketone + NADH  (cytosol)
   Genes: WP_002788731.1 or CCO67_RS02045